Phenylalanine metabolism in Pasteurella multocida
Subsystem of 747.973 (emmamglass/PATHGENN), a genome-scale metabolic model of Pasteurella multocida. It holds 8 reactions and 12 genes.
The model file names no subsystems; reactions are grouped by the subsystem or pathway that their identifiers have in BiGG, VMH, KEGG or MetaCyc, so a group may be only a fragment of its pathway.
The model names genes by KEGG entries, such as lagg:B0E33_10030. These are probably homologs, not this organism's own genes.

1. Phenylalanine Transaminase, EC 2.6.1.1, 2.6.1.5, 2.6.1.57
   Phenylpyruvate + L-Glutamate ⇌ L-Phenylalanine + 2-Oxoglutarate  (cytosol)
   Genes: pdag:4362423_00759 or pdag:4362423_02109 or pdag:4362423_01128

2. 2-phenylacetamide amidohydrolase, EC 3.5.1.4
   2-Phenylacetamide + H2O + H+ ⇌ PACT + NH3  (cytosol)
   Genes: lagg:B0E33_10030

3. Phenylacetate-Coa Ligase, EC 6.2.1.30
   ATP + CoA + PACT → PPi + AMP + 2 H+ + Phenylacetyl-CoA  (cytosol)
   Genes: dov:DSCO28_35770 or dwd:DSCW_47150

4. phenylacetyl-CoA:quinone oxidoreductase, EC 1.17.5.1
   Phenylacetyl-CoA + H2O + 2 Chinone ⇌ Phenylglyoxylyl-CoA + 2 Quinol  (cytosol)
   Genes: azd:CDA09_15505 or shd:SUTH_01621 or acom:CEW83_03760

5. phenylglyoxylyl-CoA hydrolase, EC 3.1.2.25
   H2O + Phenylglyoxylyl-CoA → Benzoylformate + CoA + H+  (cytosol)
   Genes: azd:CDA09_15505 or shd:SUTH_01621 or acom:CEW83_03760

6. Acetaldehyde Dehydrogenase (Acetylating), EC 1.2.1.10
   NAD + CoA + Acetaldehyde ⇌ NADH + Acetyl-CoA + H+  (cytosol)
   Genes: pdag:4362423_01775

7. 2,3-Dehydroadipyl-Coa Hydratase, EC 4.2.1.17
   (3S)-3-Hydroxyadipyl-CoA ⇌ 5-Carboxy-2-pentenoyl-CoA + H2O  (cytosol)
   Genes: dex:HWD60_13890

8. N-Benzoylglycine amidohydrolase, EC 3.5.1.32
   Hippurate + H2O ⇌ Glycine + Benzoate  (cytosol)
   Genes: serm:CLM71_11395